One subsystem of Path2Models BMID000000141705, a genome-scale metabolic model of Shewanella baltica (strain OS185): 8 reactions and 17 genes.
The model assigns no subsystems; reactions are grouped by the KEGG pathway of their KEGG reaction, so a group may be only a fragment of its pathway. Arrows are two-way because the pipeline did not curate directions.

1. ATP:D-glucose 6-phosphotransferase, EC 2.7.1.1, 2.7.1.2
   H(+) + beta-D-glucose 6-phosphate(2-) + ADP <-> ATP + D-glucopyranose  (intracellular)
   Genes: Shew185_1397
   KEGG R00299

2. dTDP-6-deoxy-L-talose:NADP+ 4-oxidoreductase, EC 1.1.1.133, 1.1.1.134
   H(+) + dTDP-4-dehydro-6-deoxy-L-mannose(2-) + NADPH <-> NADP(+) + dTDP-6-deoxy-beta-L-mannose  (intracellular)
   Genes: Shew185_0436 or Shew185_1468 or MetaCyc_GJ99_460_MONOMER or MetaCyc_GJ99_1504_MONOMER
   KEGG R02776, R02777

3. dTDP-4-dehydro-6-deoxy-D-glucose 3,5-epimerase, EC 5.1.3.13
   dTDP-4-dehydro-6-deoxy-L-mannose(2-) <-> dTDP-4-dehydro-6-deoxy-alpha-D-glucose  (intracellular)
   Genes: Shew185_2882 or Shew185_2898 or MetaCyc_GJ99_2979_MONOMER or MetaCyc_GJ99_2995_MONOMER
   KEGG R06514

4. dTDPglucose 4,6-hydro-lyase, EC 4.2.1.46
   H2O + dTDP-4-dehydro-6-deoxy-alpha-D-glucose <-> dTDP-alpha-D-glucose  (intracellular)
   Genes: Shew185_2900 or MetaCyc_GJ99_2997_MONOMER
   KEGG R06513

5. dTTP:alpha-D-glucose-1-phosphate thymidylyltransferase, EC 2.7.7.24, 2.7.7.33
   H(+) + diphosphate(3-) + dTDP-alpha-D-glucose <-> H(+) + dTTP(3-) + alpha-D-glucose 1-phosphate(2-)  (intracellular)
   Genes: Shew185_2899 or MetaCyc_GJ99_2980_MONOMER or MetaCyc_GJ99_2996_MONOMER
   KEGG R02328

6. alpha-D-Glucose 1-phosphate 1,6-phosphomutase, EC 5.4.2.2, 5.4.2.5
   beta-D-glucose 6-phosphate(2-) <-> alpha-D-glucose 1-phosphate(2-)  (intracellular)
   Genes: Shew185_2146
   KEGG R08639

7. 1D-myo-inositol-3-phosphate lyase (isomerizing), EC 5.5.1.4
   beta-D-glucose 6-phosphate(2-) <-> 1D-myo-inositol 3-phosphate(2-)  (intracellular)
   KEGG R07324

8. 1D-myo-Inositol 3-phosphate phosphohydrolase, EC 3.1.3.25
   H2O + 1D-myo-inositol 3-phosphate(2-) <-> myo-inositol + phosphate  (intracellular)
   Genes: Shew185_2390 or MetaCyc_GJ99_2453_MONOMER
   KEGG R01187

Genes: Shew185_1397, Shew185_2390, MetaCyc_GJ99_2453_MONOMER, Shew185_0436, Shew185_1468, MetaCyc_GJ99_460_MONOMER, MetaCyc_GJ99_1504_MONOMER, Shew185_2882, Shew185_2898, MetaCyc_GJ99_2979_MONOMER, MetaCyc_GJ99_2995_MONOMER, Shew185_2900, MetaCyc_GJ99_2997_MONOMER, Shew185_2899, MetaCyc_GJ99_2980_MONOMER, MetaCyc_GJ99_2996_MONOMER, Shew185_2146

Subsystem: Streptomycin biosynthesis